Arginine and proline metabolism in Veillonella montpellierensis DSM 17217
Subsystem of AGORA2 Veillonella montpellierensis DSM 17217, a genome-scale metabolic model of Veillonella montpellierensis DSM 17217, version 2.01. It holds 14 reactions and 10 genes.

1. 5-deoxyadenosine nuclosidase
   5-Deoxyadenosine + H2O => 5-deoxyribose + Adenine  (cytosol)

2. Adenosylmethionine Decarboxylase, EC 4.1.1.50
   S-Adenosyl-L-methionine + H+ => S-Adenosylmethioninamine + CO2  (cytosol)
   Genes: K357_RS0101810

3. amidase, EC 3.5.1.4
   4-Guanidinobutanamide + H2O => 4-Guanidinobutanoate + Ammonium  (cytosol)
   Genes: K357_RS0102000

4. amidase, EC 3.5.1.4
   H2O + 2-Phenylacetamide => Ammonium + phenylacetate  (cytosol)
   Genes: K357_RS0102000

5. amidase, EC 3.5.1.4
   Acetamide + H2O => Acetate + Ammonium  (cytosol)
   Genes: K357_RS0102000

6. amidase, EC 3.5.1.4
   Acrylamide + H2O => acrylate + Ammonium  (cytosol)
   Genes: K357_RS0102000

7. arginine decarboxylase, EC 4.1.1.19
   L-arginine + H+ => agmatinium(2+) + CO2  (cytosol)
   Genes: K357_RS0104245

8. L-Erythro-4-Hydroxyglutamate:2-Oxoglutarate Aminotransferase, EC 2.6.1.1
   2-Oxoglutarate + erythro-4-hydroxy-L-glutamate(1-) => 4-hydroxy-2-oxoglutarate(2-) + L-glutamate  (cytosol)
   Genes: K357_RS0103015 or K357_RS0105090

9. glutamate 5-kinase, EC 2.7.2.11
   ATP + L-glutamate => ADP + L-Glutamate 5-phosphate  (cytosol)
   Genes: K357_RS0103270

10. Glutamate-5-semialdehyde dehydrogenase, reversible, EC 1.2.1.41
   L-Glutamate 5-phosphate + H+ + NADPH <=> L-Glutamate 5-semialdehyde + NADP+ + phosphate  (cytosol)
   Genes: K357_RS0103275

11. 5-Methylthioadenosine Phosphorylase, EC 2.4.2.28
   5-Methylthioadenosine + phosphate => 5-Methylthio-5-deoxy-D-ribose 1-phosphate + Adenine  (cytosol)
   Genes: K357_RS0102490

12. 5-Methylthioribose-1-Phosphate Isomerase, EC 5.3.1.23
   5-Methylthio-5-deoxy-D-ribose 1-phosphate <=> 5-Methylthio-5-deoxy-D-ribulose 1-phosphate  (cytosol)
   Genes: K357_RS0102495

13. L-ProlineNADP+ 5-oxidoreductase, EC 1.5.1.2
   NADP+ + L-proline <=> 1-Pyrroline-5-carboxylate + 2 H+ + NADPH  (cytosol)
   Genes: K357_RS0107985

14. L-ProlineNAD+ 5-Oxidoreductase, EC 1.5.1.2, 1.5.99.8
   NAD+ + L-proline => 1-Pyrroline-5-carboxylate + 2 H+ + NADH  (cytosol)
   Genes: K357_RS0107985

Genes: K357_RS0101810, K357_RS0102000, K357_RS0104245, K357_RS0103015, K357_RS0105090, K357_RS0103275, K357_RS0103270, K357_RS0102490, K357_RS0102495, K357_RS0107985